Pentose and glucuronate interconversions in an organism or community that the file does not name
Subsystem of SRR9206203.asm1 (Gibbons-Lab/2021_microbiome_course_data), a genome-scale metabolic model of an organism or community that the file does not name. It holds 3 reactions and 3 genes.
The model file names no subsystems; reactions are grouped by the subsystem or pathway that their identifiers have in BiGG, VMH, KEGG or MetaCyc, so a group may be only a fragment of its pathway.

reaction | equation | compartment | EC | gene rule | PMID
Alpha-N-arabinofuranosidase | Alpha-L-Arabinan (3 subunits) + 2 H2O -> 3 L-Arabinose | extracellular space | - | k141_149_65 | -
Arabinose reductase | L-Arabinose + H+ + NADPH -> L Arabinitol + NADP+ | cytosol | 1.1.1.2, 1.1.1.21 | k141_201_128 | -
D-ribulokinase (D-ribulose) | ATP + D-Ribulose -> ADP + H+ + D-Ribulose 5-phosphate | cytosol | 2.7.1.16, 2.7.1.47 | k141_26_105 | -

Genes: k141_149_65, k141_201_128, k141_26_105